Cardiolipin Biosynthesis CL(18:2(9Z,12Z)/18:2(9Z,12Z)/20:4(5Z,8Z,11Z,14Z)/20:3(11Z,14Z,17Z)) (SMP0657640)

Organism: Rattus norvegicus
Category: Metabolite Pathway / Metabolic

Summary
Cardiolipin (CL) is an important component of the inner mitochondrial membrane where it constitutes about 20% of the total lipid composition. It is essential for the optimal function of numerous enzymes that are involved in mitochondrial energy metabolism (Wikipedia). Cardiolipin biosynthesis occurs mainly in the mitochondria, but there also exists an alternative synthesis route for CDP-diacylglycerol that takes place in the endoplasmic reticulum. This second route may supplement this pathway. All membrane-localized enzymes are coloured dark green in the image. First, dihydroxyacetone phosphate (or glycerone phosphate) from glycolysis is used by the cytosolic enzyme glycerol-3-phosphate dehydrogenase [NAD(+)] to synthesize sn-glycerol 3-phosphate. Second, the mitochondrial outer membrane enzyme glycerol-3-phosphate acyltransferase esterifies an acyl-group to the sn-1 position of sn-glycerol 3-phosphate to form 1-acyl-sn-glycerol 3-phosphate (lysophosphatidic acid or LPA). Third, the enzyme 1-acyl-sn-glycerol-3-phosphate acyltransferase converts LPA into phosphatidic acid (PA or 1,2-diacyl-sn-glycerol 3-phosphate) by esterifying an acyl-group to the sn-2 position of the glycerol backbone. PA is then transferred to the inner mitochondrial membrane to continue cardiolipin synthesis. Fourth, magnesium-dependent phosphatidate cytidylyltransferase catalyzes the conversion of PA into CDP-diacylglycerol. Fifth, CDP-diacylglycerol--glycerol-3-phosphate 3-phosphatidyltransferase synthesizes phosphatidylglycerophosphate (PGP). Sixth, phosphatidylglycerophosphatase and protein-tyrosine phosphatase dephosphorylates PGP to form phosphatidylglycerol (PG). Last, cardiolipin synthase catalyzes the synthesis of cardiolipin by transferring a phosphatidyl group from a second CDP-diacylglycerol to PG. It requires a divalent metal cation cofactor.

References
PMID 15057822, PMID 22673903, PMID 15489334, PMID 15632090